Biosynthesis of secondary metabolites - Acidianus hospitalis (part 1 of 2)
KEGG pathway aho01110
Organism: Acidianus hospitalis (Prokaryotes > Archaea > Thermoproteota > Acidianus)
Derived from the reference map by orthology, which does not show that the pathway is active here.
Class: Pathway map

[C5 isoprenoid biosynthesis, mevalonate pathway (module M00095, complete in this genome)]
1) Acetyl-CoA <=> Acetoacetyl-CoA. 2 Acetyl-CoA <=> CoA + Acetoacetyl-CoA (R00238, EC 2.3.1.9). Catalysed by acetyl-CoA C-acetyltransferase: Ahos_1303, Ahos_2176.
2) Acetoacetyl-CoA + Acetyl-CoA <=> (S)-3-Hydroxy-3-methylglutaryl-CoA. (S)-3-Hydroxy-3-methylglutaryl-CoA + CoA <=> Acetyl-CoA + H2O + Acetoacetyl-CoA (R01978, EC 2.3.3.10). Catalysed by hydroxymethylglutaryl-CoA synthase: Ahos_1302.
3) (S)-3-Hydroxy-3-methylglutaryl-CoA <=> (R)-Mevalonate. (R)-Mevalonate + CoA + 2 NADP+ <=> (S)-3-Hydroxy-3-methylglutaryl-CoA + 2 NADPH + 2 H+ (R02082, EC 1.1.1.34). Catalysed by hydroxymethylglutaryl-CoA reductase (NADPH): Ahos_1305.
4) (R)-Mevalonate <=> (R)-5-Phosphomevalonate. ATP + (R)-Mevalonate <=> ADP + (R)-5-Phosphomevalonate (R02245, EC 2.7.1.36). Catalysed by mevalonate kinase: Ahos_1460.
5) (R)-5-Phosphomevalonate <=> (R)-5-Diphosphomevalonate. ATP + (R)-5-Phosphomevalonate <=> ADP + (R)-5-Diphosphomevalonate (R03245, EC 2.7.4.2). Catalysed by phosphomevalonate kinase: Ahos_1491.
6) (R)-5-Diphosphomevalonate <=> Isopentenyl diphosphate. ATP + (R)-5-Diphosphomevalonate <=> ADP + Orthophosphate + Isopentenyl diphosphate + CO2 (R01121, EC 4.1.1.33). Catalysed by diphosphomevalonate decarboxylase: Ahos_1490.
7) Isopentenyl diphosphate <=> Dimethylallyl diphosphate (R01123, EC 5.3.3.2). Catalysed by isopentenyl-diphosphate Delta-isomerase: Ahos_0652.

[Tryptophan biosynthesis, chorismate => tryptophan (module M00023, complete in this genome)]
1) Chorismate <=> Anthranilate. Chorismate + Ammonia <=> Anthranilate + Pyruvate + H2O (R00985, EC 4.1.3.27). Catalysed by anthranilate synthase component I: Ahos_1350; anthranilate synthase component II: Ahos_1349. Alternatively: Chorismate + L-Glutamine <=> Anthranilate + Pyruvate + L-Glutamate (R00986, EC 4.1.3.27). Catalysed by anthranilate synthase component I: Ahos_1350; anthranilate synthase component II: Ahos_1349.
2) Anthranilate <=> N-(5-Phospho-D-ribosyl)anthranilate. N-(5-Phospho-D-ribosyl)anthranilate + Diphosphate <=> Anthranilate + 5-Phospho-alpha-D-ribose 1-diphosphate (R01073, EC 2.4.2.18). Catalysed by anthranilate phosphoribosyltransferase: Ahos_1352.
3) N-(5-Phospho-D-ribosyl)anthranilate <=> 1-(2-Carboxyphenylamino)-1-deoxy-D-ribulose 5-phosphate (R03509, EC 5.3.1.24). Catalysed by phosphoribosylanthranilate isomerase: Ahos_1351.
4) 1-(2-Carboxyphenylamino)-1-deoxy-D-ribulose 5-phosphate <=> Indoleglycerol phosphate. 1-(2-Carboxyphenylamino)-1-deoxy-D-ribulose 5-phosphate <=> Indoleglycerol phosphate + CO2 + H2O (R03508, EC 4.1.1.48). Catalysed by indole-3-glycerol phosphate synthase: Ahos_1348.
5) Indoleglycerol phosphate <=> L-Tryptophan. L-Serine + Indoleglycerol phosphate <=> L-Tryptophan + D-Glyceraldehyde 3-phosphate + H2O (R02722, EC 4.2.1.20). Catalysed by tryptophan synthase alpha chain: Ahos_1353; tryptophan synthase beta chain: Ahos_1022, Ahos_1354.

[Threonine biosynthesis, aspartate => homoserine => threonine (module M00018, complete in this genome)]
1) L-Aspartate <=> 4-Phospho-L-aspartate. ATP + L-Aspartate <=> ADP + 4-Phospho-L-aspartate (R00480, EC 2.7.2.4). Catalysed by aspartate kinase: Ahos_1363.
2) 4-Phospho-L-aspartate <=> L-Aspartate 4-semialdehyde. L-Aspartate 4-semialdehyde + Orthophosphate + NADP+ <=> 4-Phospho-L-aspartate + NADPH + H+ (R02291, EC 1.2.1.11). Catalysed by aspartate-semialdehyde dehydrogenase: Ahos_1364.
3) L-Aspartate 4-semialdehyde <=> L-Homoserine. L-Homoserine + NAD+ <=> L-Aspartate 4-semialdehyde + NADH + H+ (R01773, EC 1.1.1.3). Catalysed by homoserine dehydrogenase: Ahos_1092. Alternatively: L-Homoserine + NADP+ <=> L-Aspartate 4-semialdehyde + NADPH + H+ (R01775, EC 1.1.1.3). Catalysed by homoserine dehydrogenase: Ahos_1092.
4) L-Homoserine <=> O-Phospho-L-homoserine. ATP + L-Homoserine <=> ADP + O-Phospho-L-homoserine (R01771, EC 2.7.1.39). Catalysed by homoserine kinase: Ahos_2167.
5) O-Phospho-L-homoserine <=> L-Threonine. O-Phospho-L-homoserine + H2O <=> L-Threonine + Orthophosphate (R01466, EC 4.2.3.1). Catalysed by threonine synthase: Ahos_1362, Ahos_1466.

[Leucine biosynthesis, 2-oxoisovalerate => 2-oxoisocaproate (module M00432, complete in this genome)]
1) 3-Methyl-2-oxobutanoic acid + Acetyl-CoA <=> alpha-Isopropylmalate. alpha-Isopropylmalate + CoA <=> Acetyl-CoA + 3-Methyl-2-oxobutanoic acid + H2O (R01213, EC 2.3.3.13). Catalysed by 2-isopropylmalate synthase: Ahos_0477, Ahos_1431, Ahos_2201.
2) alpha-Isopropylmalate <=> (2R,3S)-3-Isopropylmalate. alpha-Isopropylmalate <=> 2-Isopropylmaleate + H2O (R03968, EC 4.2.1.33). Catalysed by 3-isopropylmalate/(R)-2-methylmalate dehydratase large subunit: Ahos_2077; 3-isopropylmalate/(R)-2-methylmalate dehydratase small subunit: Ahos_2078. Then: (2R,3S)-3-Isopropylmalate <=> 2-Isopropylmaleate + H2O (R04001, EC 4.2.1.33). Catalysed by 3-isopropylmalate/(R)-2-methylmalate dehydratase large subunit: Ahos_2077; 3-isopropylmalate/(R)-2-methylmalate dehydratase small subunit: Ahos_2078.
3) (2R,3S)-3-Isopropylmalate => 4-Methyl-2-oxopentanoate. (2R,3S)-3-Isopropylmalate + NAD+ <=> (2S)-2-Isopropyl-3-oxosuccinate + NADH + H+ (R04426, EC 1.1.1.85). Catalysed by 3-isopropylmalate dehydrogenase: Ahos_0841. Then: 4-Methyl-2-oxopentanoate + CO2 <=> (2S)-2-Isopropyl-3-oxosuccinate (R01652). Non-enzymatic.

[C10-C20 isoprenoid biosynthesis, bacteria (module M00364, complete in this genome)]
1) Dimethylallyl diphosphate + Isopentenyl diphosphate <=> Geranyl diphosphate. Dimethylallyl diphosphate + Isopentenyl diphosphate <=> Diphosphate + Geranyl diphosphate (R01658, EC 2.5.1.1). Catalysed by geranylgeranyl diphosphate synthase, type I: Ahos_0651.
2) Geranyl diphosphate + Isopentenyl diphosphate <=> trans,trans-Farnesyl diphosphate. Geranyl diphosphate + Isopentenyl diphosphate <=> Diphosphate + trans,trans-Farnesyl diphosphate (R02003, EC 2.5.1.10). Catalysed by geranylgeranyl diphosphate synthase, type I: Ahos_0651.
3) trans,trans-Farnesyl diphosphate + Isopentenyl diphosphate <=> Geranylgeranyl diphosphate. trans,trans-Farnesyl diphosphate + Isopentenyl diphosphate <=> Diphosphate + Geranylgeranyl diphosphate (R02061, EC 2.5.1.29). Catalysed by geranylgeranyl diphosphate synthase, type I: Ahos_0651.

[Histidine biosynthesis, PRPP => histidine (module M00026, partly present)]
1) 5-Phospho-alpha-D-ribose 1-diphosphate <=> 1-(5-Phospho-D-ribosyl)-ATP. 1-(5-Phospho-D-ribosyl)-ATP + Diphosphate <=> ATP + 5-Phospho-alpha-D-ribose 1-diphosphate (R01071, EC 2.4.2.17). Catalysed by ATP phosphoribosyltransferase: Ahos_1150.
2) 1-(5-Phospho-D-ribosyl)-ATP <=> Phosphoribosyl-AMP. 1-(5-Phospho-D-ribosyl)-ATP + H2O <=> Phosphoribosyl-AMP + Diphosphate (R04035, EC 3.6.1.31). Catalysed by phosphoribosyl-ATP pyrophosphohydrolase: Ahos_1145.
3) Phosphoribosyl-AMP <=> 5-(5-Phospho-D-ribosylaminoformimino)-1-(5-phosphoribosyl)-imidazole-4-carboxamide. Reaction R04037. No gene is listed for this step.
4) 5-(5-Phospho-D-ribosylaminoformimino)-1-(5-phosphoribosyl)-imidazole-4-carboxamide <=> N-(5'-Phospho-D-1'-ribulosylformimino)-5-amino-1-(5''-phospho-D-ribosyl)-4-imidazolecarboxamide (R04640, EC 5.3.1.16). Catalysed by phosphoribosylformimino-5-aminoimidazole carboxamide ribotide isomerase: Ahos_1149.
5) N-(5'-Phospho-D-1'-ribulosylformimino)-5-amino-1-(5''-phospho-D-ribosyl)-4-imidazolecarboxamide <=> D-erythro-1-(Imidazol-4-yl)glycerol 3-phosphate. N-(5'-Phospho-D-1'-ribulosylformimino)-5-amino-1-(5''-phospho-D-ribosyl)-4-imidazolecarboxamide + L-Glutamine <=> D-erythro-1-(Imidazol-4-yl)glycerol 3-phosphate + 1-(5'-Phosphoribosyl)-5-amino-4-imidazolecarboxamide + L-Glutamate (R04558, EC 4.3.2.10). Catalysed by imidazole glycerol-phosphate synthase subunit HisF: Ahos_1147; imidazole glycerol-phosphate synthase subunit HisH: Ahos_1144.
6) D-erythro-1-(Imidazol-4-yl)glycerol 3-phosphate <=> 3-(Imidazol-4-yl)-2-oxopropyl phosphate. D-erythro-1-(Imidazol-4-yl)glycerol 3-phosphate <=> 3-(Imidazol-4-yl)-2-oxopropyl phosphate + H2O (R03457, EC 4.2.1.19). Catalysed by imidazoleglycerol-phosphate dehydratase / histidinol-phosphatase: Ahos_1148.
7) 3-(Imidazol-4-yl)-2-oxopropyl phosphate <=> L-Histidinol phosphate. L-Histidinol phosphate + 2-Oxoglutarate <=> 3-(Imidazol-4-yl)-2-oxopropyl phosphate + L-Glutamate (R03243, EC 2.6.1.9). Catalysed by histidinol-phosphate aminotransferase: Ahos_0981, Ahos_1151.
8) L-Histidinol phosphate <=> L-Histidinol. L-Histidinol phosphate + H2O <=> L-Histidinol + Orthophosphate (R03013, EC 3.1.3.15). Catalysed by imidazoleglycerol-phosphate dehydratase / histidinol-phosphatase: Ahos_1148.
9) L-Histidinol <=> L-Histidinal. L-Histidinol + NAD+ <=> L-Histidinal + NADH + H+ (R03012, EC 1.1.1.23). Catalysed by histidinol dehydrogenase: Ahos_1146.
10) L-Histidinal <=> L-Histidine. L-Histidinal + H2O + NAD+ <=> L-Histidine + NADH + H+ (R01163, EC 1.1.1.23). Catalysed by histidinol dehydrogenase: Ahos_1146.

[Valine/isoleucine biosynthesis, pyruvate => valine / 2-oxobutanoate => isoleucine (module M00019, partly present)]
1) Pyruvate <=> (S)-2-Acetolactate. (S)-2-Acetolactate + CO2 <=> 2 Pyruvate (R00226, EC 2.2.1.6). Catalysed by acetolactate synthase I/II/III large subunit: Ahos_1164, Ahos_1825.
2) (S)-2-Acetolactate <=> 3-Hydroxy-3-methyl-2-oxobutanoic acid (R05071, EC 1.1.1.86). Catalysed by ketol-acid reductoisomerase: Ahos_1166.
3) 3-Hydroxy-3-methyl-2-oxobutanoic acid <=> (R)-2,3-Dihydroxy-3-methylbutanoate. (R)-2,3-Dihydroxy-3-methylbutanoate + NADP+ <=> 3-Hydroxy-3-methyl-2-oxobutanoic acid + NADPH + H+ (R04440, EC 1.1.1.86). Catalysed by ketol-acid reductoisomerase: Ahos_1166.
  Alternative to steps 2-3: (S)-2-Acetolactate => (R)-2,3-Dihydroxy-3-methylbutanoate. (R)-2,3-Dihydroxy-3-methylbutanoate + NADP+ <=> (S)-2-Acetolactate + NADPH + H+ (R04439, EC 1.1.1.86). Catalysed by ketol-acid reductoisomerase: Ahos_1166.
4) (R)-2,3-Dihydroxy-3-methylbutanoate <=> 3-Methyl-2-oxobutanoic acid. (R)-2,3-Dihydroxy-3-methylbutanoate <=> 3-Methyl-2-oxobutanoic acid + H2O (R04441, EC 4.2.1.9). Catalysed by dihydroxy-acid dehydratase: Ahos_2347.
5) 3-Methyl-2-oxobutanoic acid <=> L-Valine. Reaction R01214. No gene is listed for this step.
6) New starting compound: 2-Oxobutanoate <=> (S)-2-Aceto-2-hydroxybutanoate. Pyruvate + 2-Oxobutanoate <=> (S)-2-Aceto-2-hydroxybutanoate + CO2 (R08648, EC 2.2.1.6). Catalysed by acetolactate synthase I/II/III large subunit: Ahos_1164, Ahos_1825.
7) (S)-2-Aceto-2-hydroxybutanoate <=> (R)-3-Hydroxy-3-methyl-2-oxopentanoate (R05069, EC 1.1.1.86). Catalysed by ketol-acid reductoisomerase: Ahos_1166.
8) (R)-3-Hydroxy-3-methyl-2-oxopentanoate <=> (R)-2,3-Dihydroxy-3-methylpentanoate. (R)-2,3-Dihydroxy-3-methylpentanoate + NADP+ <=> (R)-3-Hydroxy-3-methyl-2-oxopentanoate + NADPH + H+ (R05068, EC 1.1.1.86). Catalysed by ketol-acid reductoisomerase: Ahos_1166.
9) (R)-2,3-Dihydroxy-3-methylpentanoate <=> (S)-3-Methyl-2-oxopentanoic acid. (R)-2,3-Dihydroxy-3-methylpentanoate <=> (S)-3-Methyl-2-oxopentanoic acid + H2O (R05070, EC 4.2.1.9). Catalysed by dihydroxy-acid dehydratase: Ahos_2347.
10) (S)-3-Methyl-2-oxopentanoic acid <=> L-Isoleucine. Reaction R02199. No gene is listed for this step.

[C5 isoprenoid biosynthesis, mevalonate pathway, archaea (module M00849, partly present)]
1) Acetyl-CoA <=> Acetoacetyl-CoA. Reaction R00238 (Ahos_1303, Ahos_2176), as in step 1 of module M00095.
2) Acetoacetyl-CoA + Acetyl-CoA <=> (S)-3-Hydroxy-3-methylglutaryl-CoA. Reaction R01978 (Ahos_1302), as in step 2 of module M00095.
3) (S)-3-Hydroxy-3-methylglutaryl-CoA <=> (R)-Mevalonate. Reaction R02082 (Ahos_1305), as in step 3 of module M00095.
4) (R)-Mevalonate <=> (R)-5-Phosphomevalonate. Reaction R02245 (Ahos_1460), as in step 4 of module M00095.
5) (R)-5-Phosphomevalonate <=> trans-Anhydromevalonate 5-phosphate. Reaction R12894. No gene is listed for this step.
6) trans-Anhydromevalonate 5-phosphate <=> Isopentenyl phosphate. trans-Anhydromevalonate 5-phosphate <=> Isopentenyl phosphate + CO2 (R12895, EC 4.1.1.126). Catalysed by flavin prenyltransferase: Ahos_0691.
7) From the product of step 3: (R)-Mevalonate <=> (R)-Mevalonate 3-phosphate. Reaction R10779. No gene is listed for this step.
8) (R)-Mevalonate 3-phosphate <=> (R)-Mevalonate 3,5-bisphosphate. Reaction R10780. No gene is listed for this step.
9) (R)-Mevalonate 3,5-bisphosphate <=> Isopentenyl phosphate. Reaction R10781. No gene is listed for this step.
10) Isopentenyl phosphate <=> Isopentenyl diphosphate. ATP + Isopentenyl phosphate <=> ADP + Isopentenyl diphosphate (R10093, EC 2.7.4.26). Catalysed by isopentenyl phosphate kinase: Ahos_0653.
11) Isopentenyl diphosphate <=> Dimethylallyl diphosphate. Reaction R01123 (Ahos_0652), as in step 7 of module M00095.

[Siroheme biosynthesis, glutamyl-tRNA => siroheme (module M00846, partly present)]
1) L-Glutamyl-tRNA(Glu) <=> (S)-4-Amino-5-oxopentanoate. L-Glutamyl-tRNA(Glu) + NADPH + H+ <=> (S)-4-Amino-5-oxopentanoate + tRNA(Glu) + NADP+ (R04109, EC 1.2.1.70). Catalysed by glutamyl-tRNA reductase: Ahos_0623.
2) (S)-4-Amino-5-oxopentanoate <=> 5-Aminolevulinate. 5-Aminolevulinate <=> (S)-4-Amino-5-oxopentanoate (R02272, EC 5.4.3.8). Catalysed by glutamate-1-semialdehyde 2,1-aminomutase: Ahos_0189, Ahos_0621.
3) 5-Aminolevulinate <=> Porphobilinogen. 2 5-Aminolevulinate <=> Porphobilinogen + 2 H2O (R00036, EC 4.2.1.24). Catalysed by porphobilinogen synthase: Ahos_0622.
4) Porphobilinogen <=> Hydroxymethylbilane. 4 Porphobilinogen + H2O <=> Hydroxymethylbilane + 4 Ammonia (R00084, EC 2.5.1.61). Catalysed by hydroxymethylbilane synthase: Ahos_0620.
5) Hydroxymethylbilane <=> Uroporphyrinogen III. Hydroxymethylbilane <=> Uroporphyrinogen III + H2O (R03165, EC 4.2.1.75). Catalysed by uroporphyrinogen-III synthase: Ahos_0619.
6) Uroporphyrinogen III <=> Precorrin 2. 2 S-Adenosyl-L-methionine + Uroporphyrinogen III <=> 2 S-Adenosyl-L-homocysteine + Precorrin 2 (R03194, EC 2.1.1.107). Catalysed by uroporphyrin-III C-methyltransferase: Ahos_2227.
7) Precorrin 2 <=> Sirohydrochlorin. Precorrin 2 + NAD+ <=> Sirohydrochlorin + NADH + H+ (R03947, EC 1.3.1.76). Catalysed by precorrin-2 dehydrogenase: Ahos_0624.
8) Sirohydrochlorin <=> Siroheme. Reaction R02864. No gene is listed for this step.

[Shikimate pathway, phosphoenolpyruvate + erythrose-4P => chorismate (module M00022, partly present)]
1) Phosphoenolpyruvate + D-Erythrose 4-phosphate <=> 2-Dehydro-3-deoxy-D-arabino-heptonate 7-phosphate. Phosphoenolpyruvate + D-Erythrose 4-phosphate + H2O <=> 2-Dehydro-3-deoxy-D-arabino-heptonate 7-phosphate + Orthophosphate (R01826, EC 2.5.1.54). Catalysed by 3-deoxy-7-phosphoheptulonate synthase: Ahos_1216.
2) 2-Dehydro-3-deoxy-D-arabino-heptonate 7-phosphate <=> 3-Dehydroquinate. 2-Dehydro-3-deoxy-D-arabino-heptonate 7-phosphate <=> 3-Dehydroquinate + Orthophosphate (R03083, EC 4.2.3.4). Catalysed by 3-dehydroquinate synthase: Ahos_1215.
3) 3-Dehydroquinate <=> 3-Dehydroshikimate. 3-Dehydroquinate <=> 3-Dehydroshikimate + H2O (R03084, EC 4.2.1.10). Catalysed by 3-dehydroquinate dehydratase I: Ahos_1210.
4) 3-Dehydroshikimate <=> Shikimate. Reaction R02413. No gene is listed for this step.
5) Shikimate <=> Shikimate 3-phosphate. ATP + Shikimate <=> ADP + Shikimate 3-phosphate (R02412, EC 2.7.1.71). Catalysed by shikimate kinase: Ahos_1212.
6) Shikimate 3-phosphate <=> 5-O-(1-Carboxyvinyl)-3-phosphoshikimate. Phosphoenolpyruvate + Shikimate 3-phosphate <=> Orthophosphate + 5-O-(1-Carboxyvinyl)-3-phosphoshikimate (R03460, EC 2.5.1.19). Catalysed by 3-phosphoshikimate 1-carboxyvinyltransferase: Ahos_1211.
7) 5-O-(1-Carboxyvinyl)-3-phosphoshikimate <=> Chorismate. 5-O-(1-Carboxyvinyl)-3-phosphoshikimate <=> Chorismate + Orthophosphate (R01714, EC 4.2.3.5). Catalysed by chorismate synthase: Ahos_1213.

[Ornithine-ammonia cycle (module M00978, partly present)]
1) Ammonia <=> L-Glutamine. ATP + L-Glutamate + Ammonia <=> ADP + Orthophosphate + L-Glutamine (R00253, EC 6.3.1.2). Catalysed by glutamine synthetase: Ahos_0460, Ahos_1272, Ahos_2233.
2) L-Glutamine <=> Carbamoyl phosphate. 2 ATP + L-Glutamine + HCO3- + H2O <=> 2 ADP + Orthophosphate + L-Glutamate + Carbamoyl phosphate (R00575, EC 6.3.5.5). Catalysed by carbamoyl-phosphate synthase large subunit: Ahos_1106; carbamoyl-phosphate synthase small subunit: Ahos_1107.
3) Carbamoyl phosphate <=> L-Citrulline. Carbamoyl phosphate + L-Ornithine <=> Orthophosphate + L-Citrulline (R01398, EC 2.1.3.3). Catalysed by ornithine carbamoyltransferase: Ahos_1367.
4) L-Citrulline <=> N-(L-Arginino)succinate. ATP + L-Citrulline + L-Aspartate <=> AMP + Diphosphate + N-(L-Arginino)succinate (R01954, EC 6.3.4.5). Catalysed by argininosuccinate synthase: Ahos_1109.
5) N-(L-Arginino)succinate <=> L-Arginine. N-(L-Arginino)succinate <=> Fumarate + L-Arginine (R01086, EC 4.3.2.1). Catalysed by argininosuccinate lyase: Ahos_1108.
6) L-Arginine <=> CO2 + Ammonia. Reaction R13308. No gene is listed for this step.

[Glyoxylate cycle (module M00012, partly present)]
1) Acetyl-CoA + Oxaloacetate <=> Citrate. Citrate + CoA <=> Acetyl-CoA + H2O + Oxaloacetate (R00351, EC 2.3.3.1, 2.3.3.5). Catalysed by citrate synthase: Ahos_0304, Ahos_2111.
2) Citrate <=> cis-Aconitate. Citrate <=> cis-Aconitate + H2O (R01325, EC 4.2.1.3). Catalysed by aconitate hydratase: Ahos_0930.
3) cis-Aconitate <=> Isocitrate. Isocitrate <=> cis-Aconitate + H2O (R01900, EC 4.2.1.3). Catalysed by aconitate hydratase: Ahos_0930.
4) Isocitrate <=> Glyoxylate. Reaction R00479. No gene is listed for this step.
5) Acetyl-CoA + Glyoxylate => (S)-Malate. Reaction R00472 or R00473 then R10612. No gene is listed for this step.
6) (S)-Malate <=> Oxaloacetate. (S)-Malate + NAD+ <=> Oxaloacetate + NADH + H+ (R00342, EC 1.1.1.37). Catalysed by malate dehydrogenase: Ahos_0311.

[Trehalose biosynthesis, D-glucose-1P => trehalose (module M00565, partly present)]
1) D-Glucose 1-phosphate <=> ADP-glucose. Reaction R00948. No gene is listed for this step.
2) ADP-glucose <=> Amylose. ADP-glucose + Amylose <=> ADP + Amylose (R02421, EC 2.4.1.21). Catalysed by starch synthase: Ahos_2270.
3) Amylose <=> Starch. Reaction R02110. No gene is listed for this step.
4) Starch <=> Maltodextrin. Starch + n H2O <=> (n+1) Maltodextrin (R11261, EC 3.2.1.68). Catalysed by isoamylase: Ahos_1028.
5) Maltodextrin <=> 1-alpha-D-[(1->4)-alpha-D-Glucosyl](n-1)-alpha-D-glucopyranoside (R01824, EC 5.4.99.15). Catalysed by (1->4)-alpha-D-glucan 1-alpha-D-glucosylmutase: Ahos_1027.
6) 1-alpha-D-[(1->4)-alpha-D-Glucosyl](n-1)-alpha-D-glucopyranoside <=> alpha,alpha-Trehalose. 1-alpha-D-[(1->4)-alpha-D-Glucosyl](n-1)-alpha-D-glucopyranoside + H2O <=> alpha,alpha-Trehalose + Maltodextrin (R11256, EC 3.2.1.141). Catalysed by maltooligosyltrehalose trehalohydrolase: Ahos_1029.

[Phenylalanine biosynthesis, chorismate => phenylpyruvate => phenylalanine (module M00024, partly present)]
1) Chorismate <=> Prephenate (R01715, EC 5.4.99.5). Catalysed by chorismate mutase / prephenate dehydrogenase: Ahos_1217.
2) Prephenate <=> Phenylpyruvate. Prephenate <=> Phenylpyruvate + H2O + CO2 (R01373, EC 4.2.1.51). Catalysed by prephenate dehydratase: Ahos_0769.
3) Phenylpyruvate <=> L-Phenylalanine. L-Phenylalanine + 2-Oxoglutarate <=> Phenylpyruvate + L-Glutamate (R00694, EC 2.6.1.1, 2.6.1.9). Catalysed by aspartate aminotransferase: Ahos_1347; histidinol-phosphate aminotransferase: Ahos_0981, Ahos_1151.

[Heme biosynthesis, archaea, siroheme => heme (module M00847, partly present)]
1) Siroheme <=> 12,18-Didecarboxysiroheme. Reaction R12000. No gene is listed for this step.
2) 12,18-Didecarboxysiroheme <=> Fe-coproporphyrin III (R12001). Catalysed by Fe-coproporphyrin III synthase: Ahos_1565.
3) Fe-coproporphyrin III <=> Heme. Fe-coproporphyrin III + 2 S-Adenosyl-L-methionine <=> Heme + 2 CO2 + 2 5'-Deoxyadenosine + 2 L-Methionine (R12002, EC 1.3.98.6). Catalysed by AdoMet-dependent heme synthase: Ahos_1564.

[Further reactions]
  L-Glutamate <=> L-Glutamyl-tRNA(Glu). tRNA(Glu) + L-Glutamate + ATP <=> L-Glutamyl-tRNA(Glu) + Diphosphate + AMP (R05578, EC 6.1.1.17). Catalysed by glutamyl-tRNA synthetase: Ahos_0593.
  2-Phosphoglycolate <=> Glycolate. 2-Phosphoglycolate + H2O <=> Glycolate + Orthophosphate (R01334, EC 3.1.3.18). Catalysed by phosphoglycolate phosphatase: Ahos_0592.
  Glycolate + Oxygen <=> Glyoxylate + Hydrogen peroxide (R00475, EC 1.1.3.15). Catalysed by glycolate dehydrogenase FAD-linked subunit: Ahos_1955.
  Glyoxylate + L-Glutamate <=> 2-Oxoglutarate + Glycine. Glycine + 2-Oxoglutarate <=> Glyoxylate + L-Glutamate (R00372, EC 2.6.1.-). Catalysed by 2-aminoadipate transaminase: Ahos_0582.
  Glycine <=> L-Serine. 5,10-Methylenetetrahydrofolate + Glycine + H2O <=> Tetrahydrofolate + L-Serine (R00945, EC 2.1.2.1). Catalysed by glycine hydroxymethyltransferase: Ahos_1306.
  Hydroxypyruvate <=> D-Glycerate. D-Glycerate + NAD+ <=> Hydroxypyruvate + NADH + H+ (R01388, EC 1.1.1.26). Catalysed by glyoxylate reductase: Ahos_0535.
  Glycine <=> Ammonia. Glycine + Tetrahydrofolate + NAD+ <=> 5,10-Methylenetetrahydrofolate + Ammonia + CO2 + NADH + H+ (R01221, EC 1.4.1.27). Catalysed by glycine cleavage system P protein (glycine dehydrogenase) subunit 1: Ahos_1327; glycine cleavage system P protein (glycine dehydrogenase) subunit 2: Ahos_1328; dihydrolipoyl dehydrogenase: Ahos_0087, Ahos_0541, Ahos_1122, Ahos_1700; glycine cleavage system T protein (aminomethyltransferase): Ahos_1326; glycine cleavage system H protein: Ahos_1325, Ahos_1684, Ahos_1686.
  D-Ribulose 5-phosphate <=> L-3,4-Dihydroxybutan-2-one 4-phosphate. D-Ribulose 5-phosphate <=> L-3,4-Dihydroxybutan-2-one 4-phosphate + Formate (R07281, EC 4.1.99.12). Catalysed by 3,4-dihydroxy 2-butanone 4-phosphate synthase: Ahos_0724.
  5-Amino-6-(1-D-ribitylamino)uracil + L-3,4-Dihydroxybutan-2-one 4-phosphate <=> 6,7-Dimethyl-8-(D-ribityl)lumazine. 5-Amino-6-(1-D-ribitylamino)uracil + L-3,4-Dihydroxybutan-2-one 4-phosphate <=> 6,7-Dimethyl-8-(D-ribityl)lumazine + 2 H2O + Orthophosphate (R04457, EC 2.5.1.78). Catalysed by 6,7-dimethyl-8-ribityllumazine synthase: Ahos_0726.
  6,7-Dimethyl-8-(D-ribityl)lumazine <=> Riboflavin. 2 6,7-Dimethyl-8-(D-ribityl)lumazine <=> Riboflavin + 5-Amino-6-(1-D-ribitylamino)uracil (R00066, EC 2.5.1.9). Catalysed by riboflavin synthase: Ahos_0725.
  FMN <=> FAD. ATP + FMN <=> Diphosphate + FAD (R00161, EC 2.7.7.2). Catalysed by FAD synthetase: Ahos_1401.
  Demethylmenaquinol <=> Menaquinol. Demethylmenaquinol + S-Adenosyl-L-methionine <=> Menaquinol + S-Adenosyl-L-homocysteine (R09736, EC 2.1.1.163). Catalysed by demethylmenaquinone methyltransferase / 2-methoxy-6-polyprenyl-1,4-benzoquinol methylase: Ahos_0240.
  4-Hydroxybenzoate + all-trans-Polyprenyl diphosphate <=> 4-Hydroxy-3-polyprenylbenzoate. all-trans-Polyprenyl diphosphate + 4-Hydroxybenzoate <=> 4-Hydroxy-3-polyprenylbenzoate + Diphosphate (R05000, EC 2.5.1.39). Catalysed by 4-hydroxybenzoate polyprenyltransferase: Ahos_0476.
  4-Hydroxy-3-polyprenylbenzoate <=> 2-Polyprenylphenol. 2-Polyprenylphenol + CO2 <=> 4-Hydroxy-3-polyprenylbenzoate (R04985, EC 4.1.1.98). Catalysed by 4-hydroxy-3-polyprenylbenzoate decarboxylase: Ahos_1361; flavin prenyltransferase: Ahos_0691.
  2-Methoxy-6-all-trans-polyprenyl-1,4-benzoquinol <=> 5-Methoxy-2-methyl-3-(all-trans-polyprenyl)benzene-1,4-diol. S-Adenosyl-L-methionine + 2-Methoxy-6-all-trans-polyprenyl-1,4-benzoquinol <=> S-Adenosyl-L-homocysteine + 5-Methoxy-2-methyl-3-(all-trans-polyprenyl)benzene-1,4-diol (R09737, EC 2.1.1.201). Catalysed by demethylmenaquinone methyltransferase / 2-methoxy-6-polyprenyl-1,4-benzoquinol methylase: Ahos_0240.
  3,4-Dihydroxy-L-phenylalanine <=> 4,5-seco-Dopa. 3,4-Dihydroxy-L-phenylalanine + Oxygen <=> 4,5-seco-Dopa (R08836, EC 1.13.11.-). Catalysed by 4,5-DOPA dioxygenase extradiol: Ahos_1875.
  D-Fructose 6-phosphate <=> D-Mannose 6-phosphate. D-Mannose 6-phosphate <=> D-Fructose 6-phosphate (R00772, EC 5.3.1.8). Catalysed by glucose/mannose-6-phosphate isomerase: Ahos_0490.
  D-Mannose 6-phosphate <=> D-Mannose 1-phosphate (R01818, EC 5.4.2.8). Catalysed by phosphomannomutase / phosphoglucomutase: Ahos_0595.
  D-Mannose 1-phosphate <=> GDP-mannose. GTP + D-Mannose 1-phosphate <=> Diphosphate + GDP-mannose (R00885, EC 2.7.7.13). Catalysed by mannose-1-phosphate guanylyltransferase: Ahos_1202.
  Indoleglycerol phosphate <=> Indole. Indoleglycerol phosphate <=> Indole + D-Glyceraldehyde 3-phosphate (R02340, EC 4.2.1.20). Catalysed by tryptophan synthase alpha chain: Ahos_1353; tryptophan synthase beta chain: Ahos_1022, Ahos_1354.
